One subsystem of 862515.4 (emmamglass/ProbioticsAndWomensHealth), a genome-scale metabolic model of Hoylesella marshii DSM 16973 = JCM 13450: 4 reactions and 2 genes.
The model file names no subsystems; reactions are grouped by the subsystem or pathway that their identifiers have in BiGG, VMH, KEGG or MetaCyc, so a group may be only a fragment of its pathway.
The model names genes by KEGG entries, such as lkm:EFP84_03675. These are probably homologs, not this organism's own genes.

1. Butanoyl-CoA:oxygen 2-oxidoreductase, EC 1.3.3.6, 1.3.8.1, 1.3.99.-
   Butyryl-CoA + FAD <-> Crotonyl-CoA + FADH2  (cytosol)
   Genes: lkm:EFP84_03675 or fnu:FN1424

2. Lauroyl-CoA:(acceptor) 2,3-oxidoreductase, EC 1.3.3.6, 1.3.99.-, 1.3.99.13
   (2E)-Dodecenoyl-CoA + FADH2 -> Lauroyl-CoA + FAD  (cytosol)
   Genes: lkm:EFP84_03675

3. Octanoyl-CoA:oxygen 2-oxidoreductase, EC 1.3.3.6, 1.3.99.-, 1.3.99.13
   (2E)-Octenoyl-CoA + FADH2 -> Octanoyl-CoA + FAD  (cytosol)
   Genes: lkm:EFP84_03675

4. Decanoyl-CoA:(acceptor) 2,3-oxidoreductase, EC 1.3.3.6, 1.3.99.-, 1.3.99.13
   (2E)-Decenoyl-CoA + FADH2 -> Decanoyl-CoA + FAD  (cytosol)
   Genes: lkm:EFP84_03675

Genes: lkm:EFP84_03675, fnu:FN1424

Subsystem: Fatty Acid Degradation